Fatty acid biosynthesis in an organism or community that the file does not name
Subsystem of cochliobolus_maize_leaf_community (niazchebuet/mazie_CH), a genome-scale metabolic model of an organism or community that the file does not name. It holds 108 reactions and 69 genes.
The model file names no subsystems; reactions are grouped by the subsystem or pathway that their identifiers have in BiGG, VMH, KEGG or MetaCyc, so a group may be only a fragment of its pathway.

1. Biotin carboxylase, EC 6.3.4.14
   ATP + Biotin-carboxyl-carrier protein + CO2 + H2O → ADP + Carboxybiotin-carboxyl-carrier protein + Intracellular protons + Orthophosphate  (cytosol)

2. Acyl-CoA synthetase, EC 6.2.1.3
   Octadecadienoate; Linoleic acid + ATP + CoA + Intracellular protons → AMP + Octadecadienoyl-CoA + Pyrophosphate  (cytosol)

3. Acyl-CoA synthetase, EC 6.2.1.3
   ATP + Myristic acid + CoA → Tetradecanoyl-CoA + AMP + Pyrophosphate  (cytosol)
   Genes: 249723

4. Acyl-CoA synthetase, EC 6.2.1.3
   ATP + Palmitate + CoA → AMP + Hexadecanoyl-CoA + Pyrophosphate  (cytosol)
   Genes: 249723

5. Acyl-CoA synthetase, EC 6.2.1.3
   ATP + Octadecenoate; Oleic acid + CoA → AMP + Octadecenoyl-CoA + Pyrophosphate  (cytosol)

6. Acyl-CoA synthetase, EC 6.2.1.3
   ATP + Decanoate + CoA → AMP + Decanoyl-CoA + Pyrophosphate  (compartment p)
   Genes: 229442 or 192752

7. Acetyl-CoA carbon-dioxide ligase (ADP-forming)
   HCO3 + ATP + Acetyl-CoA → ADP + Orthophosphate + Malonyl-CoA  (d)
   Genes: GRMZM2G377341

8. Oleoyl-[acyl-carrier protein] hydrolase
   H2O + Hexadecanoyl-[Acp] → C16:0-Ffa + Acp  (cytosol)
   Genes: NP_001150639 or 100191192 or NP_001150639 or 100283590 or 100191192 or 100283590

9. fatty-acyl-ACP hydrolase
   Myristoyl-Acps + H2O ⇌ Acp + Tetradecanoic Acid  (cytosol)
   Genes: GRMZM2G007489

10. Oleoyl-[acyl-carrier protein] hydrolase
   H2O + Hexadecanoyl-[Acp] → C16:0-Ffa + Acp  (mitochondrion)
   Genes: NP_001150639 or 100191192 or NP_001150639 or 100283590 or 100191192 or 100283590

11. fatty-acyl-ACP hydrolase
   Myristoyl-Acps + H2O ⇌ Tetradecanoic Acid + Acp  (mitochondrion)
   Genes: GRMZM2G007489

12. Oleoyl-[acyl-carrier protein] hydrolase
   H2O + Hexadecanoyl-[Acp] → Acp + C16:0-Ffa  (compartment p)
   Genes: NP_001150639 or 100191192 or NP_001150639 or 100283590 or 100191192 or 100283590

13. acetyl-CoA [acyl-carrier-protein] S-acetyltransferase
   Acp + Acetyl-CoA ⇌ Acetyl-[Acyl-Carrier Protein] + CoA  (compartment p)
   Genes: GRMZM2G007757

14. Acyl-[acyl-carrier-protein] malonyl-[acyl-carrier-protein] C-acyltransferase (decarboxylating)
   Malonyl-[Acyl-Carrier Protein] + Acetyl-[Acyl-Carrier Protein] ⇌ Acetoacetyl-[Acp] + Acp + CO2  (compartment p)
   Genes: GRMZM2G022563

15. fatty-acyl-ACP hydrolase
   Myristoyl-Acps + H2O ⇌ Tetradecanoic Acid + Acp  (compartment p)
   Genes: GRMZM2G007489

16. Palmitate CoA ligase (AMP-forming)
   ATP + CoA + C16:0-Ffa ⇌ Diphosphate + AMP + C16:0-Fa_CoA  (compartment p)
   Genes: GRMZM2G104847 or GRMZM2G152127 or GRMZM2G118286 or GRMZM2G059381 or GRMZM2G016774 or GRMZM2G098596 or GRMZM2G176546 or GRMZM2G101875 or GRMZM2G002614 or GRMZM2G339336 or GRMZM5G840955 or GRMZM2G117064 or GRMZM5G861300

17. Oleoyl-[acyl-carrier protein] hydrolase
   Hexadecanoyl-[Acp] + H2O → C16:0-Ffa + Acp  (compartment x)
   Genes: NP_001150639 or 100191192 or NP_001150639 or 100283590 or 100191192 or 100283590

18. Oleoyl-[acyl-carrier protein] hydrolase
   H2O + Hexadecanoyl-[Acp] → C16:0-Ffa + Acp  (d)
   Genes: NP_001150639 or 100191192 or NP_001150639 or 100283590 or 100191192 or 100283590

19. fatty-acyl-ACP hydrolase
   Myristoyl-Acps + H2O ⇌ Acp + Tetradecanoic Acid  (d)
   Genes: GRMZM2G007489

20. Oleoyl-[acyl-carrier-protein] hydrolase
   H2O + Oleoyl-[Acyl-Carrier Protein] → (9Z)-Octadecenoic Acid + Acp  (mitochondrion)
   Genes: GRMZM2G406603 or GRMZM2G079308 or GRMZM2G406603 or GRMZM2G007489 or GRMZM2G406603 or GRMZM2G143955 or GRMZM2G406603 or GRMZM2G102878 or GRMZM2G406603 or GRMZM2G407920 or GRMZM2G406603 or GRMZM2G371620 or GRMZM2G079308 or GRMZM2G007489 or GRMZM2G079308 or GRMZM2G143955 or GRMZM2G079308 or GRMZM2G102878 or GRMZM2G079308 or GRMZM2G407920 or GRMZM2G079308 or GRMZM2G371620 or GRMZM2G007489 or GRMZM2G143955 or GRMZM2G007489 or GRMZM2G102878 or GRMZM2G007489 or GRMZM2G407920 or GRMZM2G007489 or GRMZM2G371620 or GRMZM2G143955 or GRMZM2G102878 or GRMZM2G143955 or GRMZM2G407920 or GRMZM2G143955 or GRMZM2G371620 or GRMZM2G102878 or GRMZM2G407920 or GRMZM2G102878 or GRMZM2G371620 or GRMZM2G407920 or GRMZM2G371620 or GRMZM2G017382

21. Oleoyl-[acyl-carrier-protein] hydrolase
   H2O + Oleoyl-[Acyl-Carrier Protein] → (9Z)-Octadecenoic Acid + Acp  (nucleus)
   Genes: GRMZM2G406603 or GRMZM2G079308 or GRMZM2G406603 or GRMZM2G007489 or GRMZM2G406603 or GRMZM2G143955 or GRMZM2G406603 or GRMZM2G102878 or GRMZM2G406603 or GRMZM2G407920 or GRMZM2G406603 or GRMZM2G371620 or GRMZM2G079308 or GRMZM2G007489 or GRMZM2G079308 or GRMZM2G143955 or GRMZM2G079308 or GRMZM2G102878 or GRMZM2G079308 or GRMZM2G407920 or GRMZM2G079308 or GRMZM2G371620 or GRMZM2G007489 or GRMZM2G143955 or GRMZM2G007489 or GRMZM2G102878 or GRMZM2G007489 or GRMZM2G407920 or GRMZM2G007489 or GRMZM2G371620 or GRMZM2G143955 or GRMZM2G102878 or GRMZM2G143955 or GRMZM2G407920 or GRMZM2G143955 or GRMZM2G371620 or GRMZM2G102878 or GRMZM2G407920 or GRMZM2G102878 or GRMZM2G371620 or GRMZM2G407920 or GRMZM2G371620 or GRMZM2G017382

22. fatty-acyl-ACP hydrolase
   Myristoyl-Acps + H2O ⇌ Tetradecanoic Acid + Acp  (nucleus)
   Genes: GRMZM2G007489

23. Acyl-[acyl-carrier-protein],hydrogen-donor oxygen oxidoreductase
   Octadecanoyl-[Acyl-Carrier Protein] + Oxygen + Donor-H2 ⇌ 2 H2O + Acceptor + Oleoyl-[Acyl-Carrier Protein]  (compartment p)
   Genes: GRMZM2G143625

24. Oleoyl-[acyl-carrier-protein] hydrolase
   H2O + Oleoyl-[Acyl-Carrier Protein] → Acp + (9Z)-Octadecenoic Acid  (compartment p)
   Genes: GRMZM2G406603 or GRMZM2G079308 or GRMZM2G406603 or GRMZM2G007489 or GRMZM2G406603 or GRMZM2G143955 or GRMZM2G406603 or GRMZM2G102878 or GRMZM2G406603 or GRMZM2G407920 or GRMZM2G406603 or GRMZM2G371620 or GRMZM2G079308 or GRMZM2G007489 or GRMZM2G079308 or GRMZM2G143955 or GRMZM2G079308 or GRMZM2G102878 or GRMZM2G079308 or GRMZM2G407920 or GRMZM2G079308 or GRMZM2G371620 or GRMZM2G007489 or GRMZM2G143955 or GRMZM2G007489 or GRMZM2G102878 or GRMZM2G007489 or GRMZM2G407920 or GRMZM2G007489 or GRMZM2G371620 or GRMZM2G143955 or GRMZM2G102878 or GRMZM2G143955 or GRMZM2G407920 or GRMZM2G143955 or GRMZM2G371620 or GRMZM2G102878 or GRMZM2G407920 or GRMZM2G102878 or GRMZM2G371620 or GRMZM2G407920 or GRMZM2G371620 or GRMZM2G017382

25. Dodecanoyl-[acyl-carrier protein]  malonyl-CoA C-acyltransferase(decarboxylating, oxoacyl- and enoyl-reducing and thioester-hydrolysing)
   Dodecanoyl-[Acyl-Carrier Protein] + NADP ⇌ Dodec-2-Enoyl-Acps + H+ + NADPH  (cytosol)

26. Dodecanoyl-[acyl-carrier protein]  malonyl-CoA C-acyltransferase(decarboxylating, oxoacyl- and enoyl-reducing and thioester-hydrolysing)
   Dodecanoyl-[Acyl-Carrier Protein] + NADP ⇌ Dodec-2-Enoyl-Acps + H+ + NADPH  (d)

27. dodecanoyl-[acyl-carrier-protein] malonyl-[acyl-carrier-protein] C-acyltransferase (decarboxylating)
   Malonyl-[Acyl-Carrier Protein] + Dodecanoyl-[Acyl-Carrier Protein] → 3-Oxotetradecanoyl-[Acp] + CO2 + Acp  (cytosol)
   Genes: GRMZM2G022563

28. dodecanoyl-[acyl-carrier-protein] malonyl-[acyl-carrier-protein] C-acyltransferase (decarboxylating)
   Dodecanoyl-[Acyl-Carrier Protein] + Malonyl-[Acyl-Carrier Protein] → 3-Oxotetradecanoyl-[Acp] + CO2 + Acp  (mitochondrion)
   Genes: GRMZM2G022563

29. dodecanoyl-[acyl-carrier-protein] malonyl-[acyl-carrier-protein] C-acyltransferase (decarboxylating)
   Dodecanoyl-[Acyl-Carrier Protein] + Malonyl-[Acyl-Carrier Protein] → 3-Oxotetradecanoyl-[Acp] + Acp + CO2  (compartment p)
   Genes: GRMZM2G022563

30. dodecanoyl-[acyl-carrier-protein] malonyl-[acyl-carrier-protein] C-acyltransferase (decarboxylating)
   Malonyl-[Acyl-Carrier Protein] + Dodecanoyl-[Acyl-Carrier Protein] → 3-Oxotetradecanoyl-[Acp] + CO2 + Acp  (compartment x)
   Genes: GRMZM2G022563

31. dodecanoyl-[acyl-carrier-protein] malonyl-[acyl-carrier-protein] C-acyltransferase (decarboxylating)
   Malonyl-[Acyl-Carrier Protein] + Dodecanoyl-[Acyl-Carrier Protein] → 3-Oxotetradecanoyl-[Acp] + Acp + CO2  (d)
   Genes: GRMZM2G022563

32. dodecanoyl-[acyl-carrier-protein] malonyl-[acyl-carrier-protein] C-acyltransferase (decarboxylating)
   Dodecanoyl-[Acyl-Carrier Protein] + Malonyl-[Acyl-Carrier Protein] → 3-Oxotetradecanoyl-[Acp] + CO2 + Acp  (nucleus)
   Genes: GRMZM2G022563

33. butyryl-[acyl-carrier protein] malonyl-[acyl-carrier-protein] C-acyltransferase (decarboxylating)
   Butanoyl-Acps + Malonyl-[Acyl-Carrier Protein] → 3-Oxohexanoyl-[Acp] + CO2 + Acp  (cytosol)
   Genes: GRMZM2G022563

34. butyryl-[acyl-carrier protein] malonyl-[acyl-carrier-protein] C-acyltransferase (decarboxylating)
   Butanoyl-Acps + Malonyl-[Acyl-Carrier Protein] → 3-Oxohexanoyl-[Acp] + CO2 + Acp  (mitochondrion)
   Genes: GRMZM2G022563

35. butyryl-[acyl-carrier protein] malonyl-[acyl-carrier-protein] C-acyltransferase (decarboxylating)
   Butanoyl-Acps + Malonyl-[Acyl-Carrier Protein] → 3-Oxohexanoyl-[Acp] + Acp + CO2  (compartment p)
   Genes: GRMZM2G022563

36. butyryl-[acyl-carrier protein] malonyl-[acyl-carrier-protein] C-acyltransferase (decarboxylating)
   Butanoyl-Acps + Malonyl-[Acyl-Carrier Protein] → 3-Oxohexanoyl-[Acp] + CO2 + Acp  (compartment x)
   Genes: GRMZM2G022563

37. butyryl-[acyl-carrier protein] malonyl-[acyl-carrier-protein] C-acyltransferase (decarboxylating)
   Butanoyl-Acps + Malonyl-[Acyl-Carrier Protein] → 3-Oxohexanoyl-[Acp] + Acp + CO2  (d)
   Genes: GRMZM2G022563

38. butyryl-[acyl-carrier protein] malonyl-[acyl-carrier-protein] C-acyltransferase (decarboxylating)
   Butanoyl-Acps + Malonyl-[Acyl-Carrier Protein] → 3-Oxohexanoyl-[Acp] + CO2 + Acp  (nucleus)
   Genes: GRMZM2G022563

39. (3R)-3-Hydroxybutanoyl-[acyl-carrier-protein] hydro-lyase
   (R)-3-Hydroxyhexanoyl-[Acp] ⇌ Trans-Hex-2-Enoyl-[Acp] + H2O  (cytosol)
   Genes: NP_001150639

40. (3R)-3-Hydroxybutanoyl-[acyl-carrier-protein] hydro-lyase
   (R)-3-Hydroxyhexanoyl-[Acp] ⇌ Trans-Hex-2-Enoyl-[Acp] + H2O  (mitochondrion)
   Genes: NP_001150639

41. (3R)-3-Hydroxybutanoyl-[acyl-carrier-protein] hydro-lyase
   (R)-3-Hydroxyhexanoyl-[Acp] ⇌ Trans-Hex-2-Enoyl-[Acp] + H2O  (compartment p)
   Genes: NP_001150639

42. (3R)-3-Hydroxybutanoyl-[acyl-carrier-protein] hydro-lyase
   (R)-3-Hydroxyhexanoyl-[Acp] ⇌ Trans-Hex-2-Enoyl-[Acp] + H2O  (compartment x)
   Genes: NP_001150639

43. (3R)-3-Hydroxybutanoyl-[acyl-carrier-protein] hydro-lyase
   (R)-3-Hydroxyhexanoyl-[Acp] ⇌ Trans-Hex-2-Enoyl-[Acp] + H2O  (d)
   Genes: NP_001150639

44. (3R)-3-Hydroxybutanoyl-[acyl-carrier-protein] hydro-lyase
   (R)-3-Hydroxyhexanoyl-[Acp] ⇌ Trans-Hex-2-Enoyl-[Acp] + H2O  (nucleus)
   Genes: NP_001150639

45. Decanoyl-[acyl-carrier protein] malonyl-[acyl-carrier-protein] C-acyltransferase (decarboxylating)
   Decanoyl-[Acp] + Malonyl-[Acyl-Carrier Protein] → 3-Oxododecanoyl-[Acp] + CO2 + Acp  (cytosol)
   Genes: GRMZM2G022563

46. Decanoyl-[acyl-carrier protein] malonyl-[acyl-carrier-protein] C-acyltransferase (decarboxylating)
   Decanoyl-[Acp] + Malonyl-[Acyl-Carrier Protein] → 3-Oxododecanoyl-[Acp] + CO2 + Acp  (mitochondrion)
   Genes: GRMZM2G022563

47. Decanoyl-[acyl-carrier protein] malonyl-[acyl-carrier-protein] C-acyltransferase (decarboxylating)
   Decanoyl-[Acp] + Malonyl-[Acyl-Carrier Protein] → 3-Oxododecanoyl-[Acp] + Acp + CO2  (compartment p)
   Genes: GRMZM2G022563

48. Decanoyl-[acyl-carrier protein] malonyl-[acyl-carrier-protein] C-acyltransferase (decarboxylating)
   Decanoyl-[Acp] + Malonyl-[Acyl-Carrier Protein] → 3-Oxododecanoyl-[Acp] + CO2 + Acp  (compartment x)
   Genes: GRMZM2G022563

49. Decanoyl-[acyl-carrier protein] malonyl-[acyl-carrier-protein] C-acyltransferase (decarboxylating)
   Decanoyl-[Acp] + Malonyl-[Acyl-Carrier Protein] → 3-Oxododecanoyl-[Acp] + Acp + CO2  (d)
   Genes: GRMZM2G022563

50. Decanoyl-[acyl-carrier protein] malonyl-[acyl-carrier-protein] C-acyltransferase (decarboxylating)
   Decanoyl-[Acp] + Malonyl-[Acyl-Carrier Protein] → 3-Oxododecanoyl-[Acp] + CO2 + Acp  (nucleus)
   Genes: GRMZM2G022563

51. Hexadecanoyl-[acyl-carrier protein] malonyl-CoA C-acyltransferase(decarboxylating, oxoacyl- and enoyl-reducing)
   Trans-Hexadec-2-Enoyl-[Acp] + H+ + NADH → NAD + Hexadecanoyl-[Acp]  (nucleus)
   Genes: GRMZM2G070422 or GRMZM2G125052

52. Oleoyl-[acyl-carrier protein] hydrolase
   H2O + Hexadecanoyl-[Acp] → C16:0-Ffa + Acp  (nucleus)
   Genes: NP_001150639 or 100191192 or NP_001150639 or 100283590 or 100191192 or 100283590

53. 3oxoacyl-acp synthase (c18:0)
   Malonyl-[Acyl-Carrier Protein] + Hexadecanoyl-[Acp] → Acp + CO2 + 3-Oxo-Stearoyl-Acps  (compartment p)
   Genes: GRMZM2G152105 or GRMZM2G007757

54. 3hydroxyacyl-acp dehydratase (c18:0)
   3-Hydroxyoctadecanoyl-[Acp] → (2E)-Octadecenoyl-[Acp] + H2O  (compartment p)
   Genes: GRMZM2G024482 or GRMZM2G055667 or GRMZM2G024482 or GRMZM2G151087 or GRMZM2G055667 or GRMZM2G151087

55. fatty-acyl-ACP hydrolase
   H2O + Decanoyl-[Acp] → Decanoic Acid + Acp  (cytosol)
   Genes: GRMZM2G007489

56. fatty-acyl-ACP hydrolase
   H2O + Decanoyl-[Acp] → Decanoic Acid + Acp  (mitochondrion)
   Genes: GRMZM2G007489

57. fatty-acyl-ACP hydrolase
   H2O + Decanoyl-[Acp] → Decanoic Acid + Acp  (compartment p)
   Genes: GRMZM2G007489

58. fatty-acyl-ACP hydrolase
   H2O + Decanoyl-[Acp] → Decanoic Acid + Acp  (d)
   Genes: GRMZM2G007489

59. fatty-acyl-ACP hydrolase
   H2O + Decanoyl-[Acp] → Decanoic Acid + Acp  (nucleus)
   Genes: GRMZM2G007489

60. rxn12017
   Oxygen + Donor-H2 + Hexadecanoyl-[Acp] → 2-Hexadecenoyl-Acps + 2 H2O + Acceptor  (compartment p)
   Genes: GRMZM2G316362 or GRMZM2G064056

61. rxn11699
   H2O + 2-Hexadecenoyl-Acps → (9Z)-Hexadecenoic Acid + Acp  (compartment p)
   Genes: GRMZM2G007489 or GRMZM2G143955

62. fatty-acyl-ACP hydrolase
   H2O + Octadecanoyl-[Acyl-Carrier Protein] → C18:0-Ffa + Acp  (compartment p)
   Genes: GRMZM2G007489 or GRMZM2G143955

63. Palmitate CoA ligase (AMP-forming)
   CoA + ATP + C16:0-Ffa ⇌ Diphosphate + AMP + C16:0-Fa_CoA  (q)
   Genes: GRMZM2G104847 or GRMZM2G152127 or GRMZM2G118286 or GRMZM2G059381 or GRMZM2G016774 or GRMZM2G098596 or GRMZM2G176546 or GRMZM2G101875 or GRMZM2G002614 or GRMZM2G339336 or GRMZM5G840955 or GRMZM2G117064 or GRMZM5G861300

64. acetyl-CoA [acyl-carrier-protein] S-acetyltransferase
   Acetyl-CoA + Acp ⇌ Acetyl-[Acyl-Carrier Protein] + CoA  (q)
   Genes: GRMZM2G007757

65. Acyl-[acyl-carrier-protein] malonyl-[acyl-carrier-protein] C-acyltransferase (decarboxylating)
   Malonyl-[Acyl-Carrier Protein] + Acetyl-[Acyl-Carrier Protein] ⇌ CO2 + Acetoacetyl-[Acp] + Acp  (q)
   Genes: GRMZM2G022563

66. Malonyl-CoA [acyl-carrier-protein] S-malonyltransferase
   Acp + Malonyl-CoA → Malonyl-[Acyl-Carrier Protein] + CoA  (q)
   Genes: GRMZM2G029543

67. dodecanoyl-[acyl-carrier-protein] malonyl-[acyl-carrier-protein] C-acyltransferase (decarboxylating)
   Malonyl-[Acyl-Carrier Protein] + Dodecanoyl-[Acyl-Carrier Protein] → CO2 + Acp + 3-Oxotetradecanoyl-[Acp]  (q)
   Genes: GRMZM2G022563

68. fatty-acyl-ACP hydrolase
   H2O + Myristoyl-Acps ⇌ Tetradecanoic Acid + Acp  (q)
   Genes: GRMZM2G007489

69. (3R)-3-Hydroxytetradecanoyl-[acyl-carrier-protein] NADP+ oxidoreductase
   H+ + NADPH + 3-Oxotetradecanoyl-[Acp] → (3R)-3-Hydroxytetradecanoyl-[Acyl-Carrier Protein] + NADP  (q)
   Genes: GRMZM2G099696 or GRMZM5G853065 or GRMZM2G099696 or GRMZM2G141256 or GRMZM2G099696 or GRMZM2G043602 or GRMZM2G099696 or GRMZM2G351023 or GRMZM5G853065 or GRMZM2G141256 or GRMZM5G853065 or GRMZM2G043602 or GRMZM5G853065 or GRMZM2G351023 or GRMZM2G141256 or GRMZM2G043602 or GRMZM2G141256 or GRMZM2G351023 or GRMZM2G043602 or GRMZM2G351023

70. (3R)-3-Hydroxypalmitoyl-[acyl-carrier-protein] hydro-lyase
   (3R)-3-Hydroxytetradecanoyl-[Acyl-Carrier Protein] → Tetradec-2-Enoyl-Acps + H2O  (q)

71. Tetradecanoyl-[acyl-carrier protein] malonyl-CoA C-acyltransferase(decarboxylating, oxoacyl- and enoyl-reducing and thioester-hydrolysing)
   NADH + H+ + Tetradec-2-Enoyl-Acps → Myristoyl-Acps + NAD  (q)

72. Tetradecanoyl-[acyl-carrier protein] malonyl-[acyl-carrier-protein] C-acyltransferase (decarboxylating)
   Malonyl-[Acyl-Carrier Protein] + Myristoyl-Acps → CO2 + Acp + 3-Oxo-Palmitoyl-Acps  (q)
   Genes: GRMZM2G022563

73. (3R)-3-Hydroxypalmitoyl-[acyl-carrier-protein] NADP+ oxidoreductase
   3-Oxo-Palmitoyl-Acps + H+ + NADPH → (3R)-3-Hydroxypalmitoyl-[Acyl-Carrier Protein] + NADP  (q)

74. (3R)-3-Hydroxypalmitoyl-[acyl-carrier-protein] hydro-lyase
   (3R)-3-Hydroxypalmitoyl-[Acyl-Carrier Protein] → Trans-Hexadec-2-Enoyl-[Acp] + H2O  (q)

75. Hexadecanoyl-[acyl-carrier protein] malonyl-CoA C-acyltransferase(decarboxylating, oxoacyl- and enoyl-reducing)
   NADH + H+ + Trans-Hexadec-2-Enoyl-[Acp] → NAD + Hexadecanoyl-[Acp]  (q)
   Genes: GRMZM2G070422 or GRMZM2G125052

76. Oleoyl-[acyl-carrier protein] hydrolase
   H2O + Hexadecanoyl-[Acp] → Acp + C16:0-Ffa  (q)
   Genes: NP_001150639 or 100191192 or NP_001150639 or 100283590 or 100191192 or 100283590

77. 3oxoacyl-acp synthase (c18:0)
   Malonyl-[Acyl-Carrier Protein] + Hexadecanoyl-[Acp] → CO2 + Acp + 3-Oxo-Stearoyl-Acps  (q)
   Genes: GRMZM2G152105 or GRMZM2G007757

78. 3oxoacyl-acp reductase (c18:0)
   H+ + NADPH + 3-Oxo-Stearoyl-Acps → 3-Hydroxyoctadecanoyl-[Acp] + NADP  (q)
   Genes: GRMZM2G115442 or GRMZM2G099696 or GRMZM5G853065 or GRMZM2G099696 or GRMZM2G141256 or GRMZM2G099696 or GRMZM2G043602 or GRMZM2G099696 or GRMZM2G351023 or GRMZM5G853065 or GRMZM2G141256 or GRMZM5G853065 or GRMZM2G043602 or GRMZM5G853065 or GRMZM2G351023 or GRMZM2G141256 or GRMZM2G043602 or GRMZM2G141256 or GRMZM2G351023 or GRMZM2G043602 or GRMZM2G351023

79. 3hydroxyacyl-acp dehydratase (c18:0)
   3-Hydroxyoctadecanoyl-[Acp] → (2E)-Octadecenoyl-[Acp] + H2O  (q)
   Genes: GRMZM2G024482 or GRMZM2G055667 or GRMZM2G024482 or GRMZM2G151087 or GRMZM2G055667 or GRMZM2G151087

80. rxn07579
   NADH + H+ + (2E)-Octadecenoyl-[Acp] → NAD + Octadecanoyl-[Acyl-Carrier Protein]  (q)
   Genes: GRMZM2G481843 or GRMZM2G079256 or GRMZM2G070422 or GRMZM2G079256 or GRMZM2G125052 or GRMZM2G070422 or GRMZM2G125052

81. Acyl-[acyl-carrier-protein],hydrogen-donor oxygen oxidoreductase
   Octadecanoyl-[Acyl-Carrier Protein] + Oxygen + Donor-H2 ⇌ 2 H2O + Acceptor + Oleoyl-[Acyl-Carrier Protein]  (q)
   Genes: GRMZM2G143625

82. Oleoyl-[acyl-carrier-protein] hydrolase
   H2O + Oleoyl-[Acyl-Carrier Protein] → Acp + (9Z)-Octadecenoic Acid  (q)
   Genes: GRMZM2G406603 or GRMZM2G079308 or GRMZM2G406603 or GRMZM2G007489 or GRMZM2G406603 or GRMZM2G143955 or GRMZM2G406603 or GRMZM2G102878 or GRMZM2G406603 or GRMZM2G407920 or GRMZM2G406603 or GRMZM2G371620 or GRMZM2G079308 or GRMZM2G007489 or GRMZM2G079308 or GRMZM2G143955 or GRMZM2G079308 or GRMZM2G102878 or GRMZM2G079308 or GRMZM2G407920 or GRMZM2G079308 or GRMZM2G371620 or GRMZM2G007489 or GRMZM2G143955 or GRMZM2G007489 or GRMZM2G102878 or GRMZM2G007489 or GRMZM2G407920 or GRMZM2G007489 or GRMZM2G371620 or GRMZM2G143955 or GRMZM2G102878 or GRMZM2G143955 or GRMZM2G407920 or GRMZM2G143955 or GRMZM2G371620 or GRMZM2G102878 or GRMZM2G407920 or GRMZM2G102878 or GRMZM2G371620 or GRMZM2G407920 or GRMZM2G371620 or GRMZM2G017382

83. fatty-acyl-ACP hydrolase
   H2O + Octadecanoyl-[Acyl-Carrier Protein] → Acp + C18:0-Ffa  (q)
   Genes: GRMZM2G007489 or GRMZM2G143955

84. rxn12017
   Oxygen + Donor-H2 + Hexadecanoyl-[Acp] → 2-Hexadecenoyl-Acps + 2 H2O + Acceptor  (q)
   Genes: GRMZM2G316362 or GRMZM2G064056

85. rxn11699
   H2O + 2-Hexadecenoyl-Acps → (9Z)-Hexadecenoic Acid + Acp  (q)
   Genes: GRMZM2G007489 or GRMZM2G143955

86. butyryl-[acyl-carrier protein] malonyl-[acyl-carrier-protein] C-acyltransferase (decarboxylating)
   Malonyl-[Acyl-Carrier Protein] + Butanoyl-Acps → 3-Oxohexanoyl-[Acp] + CO2 + Acp  (q)
   Genes: GRMZM2G022563

87. (3R)-3-Hydroxyhexanoyl-[acyl-carrier-protein] NADP+ oxidoreductase
   H+ + NADPH + 3-Oxohexanoyl-[Acp] → (R)-3-Hydroxyhexanoyl-[Acp] + NADP  (q)

88. (3R)-3-Hydroxybutanoyl-[acyl-carrier-protein] hydro-lyase
   (R)-3-Hydroxyhexanoyl-[Acp] ⇌ Trans-Hex-2-Enoyl-[Acp] + H2O  (q)
   Genes: NP_001150639

89. Hexanoyl-[acyl-carrier protein] malonyl-CoA C-acyltransferase(decarboxylating, oxoacyl- and enoyl-reducing)
   NADH + H+ + Trans-Hex-2-Enoyl-[Acp] → NAD + Hexanoyl-[Acp]  (q)

90. hexanoyl-[acyl-carrier protein] malonyl-[acyl-carrier-protein] C-acyltransferase (decarboxylating)
   Malonyl-[Acyl-Carrier Protein] + Hexanoyl-[Acp] → CO2 + Acp + 3-Oxo-Octanoyl-Acps  (q)
   Genes: GRMZM2G022563

91. (3R)-3-Hydroxyoctanoyl-[acyl-carrier-protein] NADP+ oxidoreductase
   H+ + NADPH + 3-Oxo-Octanoyl-Acps → (3R)-3-Hydroxyoctanoyl-[Acyl-Carrier Protein] + NADP  (q)

92. (3R)-3-Hydroxybutanoyl-[acyl-carrier-protein] hydro-lyase|(3R)-3-Hydroxyoctanoyl-[acyl-carrier-protein] hydro-lyase
   (3R)-3-Hydroxyoctanoyl-[Acyl-Carrier Protein] → 2-Octenoyl-Acps + H2O  (q)

93. Octanoyl-[acyl-carrier protein] malonyl-CoA C-acyltransferase(decarboxylating, oxoacyl- and enoyl-reducing)
   NADH + H+ + 2-Octenoyl-Acps → NAD + Octanoyl-[Acp]  (q)
   Genes: GRMZM2G079256 or GRMZM2G070422 or GRMZM2G079256 or GRMZM2G125052 or GRMZM2G070422 or GRMZM2G125052

94. Octanoyl-[acyl-carrier protein] malonyl-CoA C-acyltransferase(decarboxylating, oxoacyl- and enoyl-reducing and thioester-hydrolysing)
   NADP + Octanoyl-[Acp] ⇌ Acyl-[Acyl-Carrier Protein] + H+ + NADPH  (q)

95. Octanoyl-[acyl-carrier protein] malonyl-[acyl-carrier-protein] C-acyltransferase (decarboxylating)
   Malonyl-[Acyl-Carrier Protein] + Octanoyl-[Acp] → CO2 + Acp + 3-Oxo-Decanoyl-Acps  (q)
   Genes: GRMZM2G022563 or GRMZM2G012863 or GRMZM2G168956 or GRMZM2G012863 or GRMZM5G854500 or GRMZM2G012863 or GRMZM2G151476 or GRMZM2G012863 or GRMZM2G152105 or GRMZM2G012863 or AC233893.1_FGP003 or GRMZM2G012863 or GRMZM2G036411 or GRMZM2G012863 or GRMZM2G072205 or GRMZM2G012863 or GRMZM2G168304 or GRMZM2G012863 or GRMZM2G160417 or GRMZM2G012863 or GRMZM2G156620 or GRMZM2G012863 or GRMZM2G007757 or GRMZM2G012863 or GRMZM2G569948 or GRMZM2G012863 or GRMZM5G894016 or GRMZM2G012863 or GRMZM2G003501 or GRMZM2G012863 or GRMZM2G062718 or GRMZM2G012863 or GRMZM2G124335 or GRMZM2G012863 or GRMZM2G445602 or GRMZM2G012863 or GRMZM2G164974 or GRMZM2G168956 or GRMZM5G854500 or GRMZM2G168956 or GRMZM2G151476 or GRMZM2G168956 or GRMZM2G152105 or GRMZM2G168956 or AC233893.1_FGP003 or GRMZM2G168956 or GRMZM2G036411 or GRMZM2G168956 or GRMZM2G072205 or GRMZM2G168956 or GRMZM2G168304 or GRMZM2G168956 or GRMZM2G160417 or GRMZM2G168956 or GRMZM2G156620 or GRMZM2G168956 or GRMZM2G007757 or GRMZM2G168956 or GRMZM2G569948 or GRMZM2G168956 or GRMZM5G894016 or GRMZM2G168956 or GRMZM2G003501 or GRMZM2G168956 or GRMZM2G062718 or GRMZM2G168956 or GRMZM2G124335 or GRMZM2G168956 or GRMZM2G445602 or GRMZM2G168956 or GRMZM2G164974 or GRMZM5G854500 or GRMZM2G151476 or GRMZM5G854500 or GRMZM2G152105 or GRMZM5G854500 or AC233893.1_FGP003 or GRMZM5G854500 or GRMZM2G036411 or GRMZM5G854500 or GRMZM2G072205 or GRMZM5G854500 or GRMZM2G168304 or GRMZM5G854500 or GRMZM2G160417 or GRMZM5G854500 or GRMZM2G156620 or GRMZM5G854500 or GRMZM2G007757 or GRMZM5G854500 or GRMZM2G569948 or GRMZM5G854500 or GRMZM5G894016 or GRMZM5G854500 or GRMZM2G003501 or GRMZM5G854500 or GRMZM2G062718 or GRMZM5G854500 or GRMZM2G124335 or GRMZM5G854500 or GRMZM2G445602 or GRMZM5G854500 or GRMZM2G164974 or GRMZM2G151476 or GRMZM2G152105 or GRMZM2G151476 or AC233893.1_FGP003 or GRMZM2G151476 or GRMZM2G036411 or GRMZM2G151476 or GRMZM2G072205 or GRMZM2G151476 or GRMZM2G168304 or GRMZM2G151476 or GRMZM2G160417 or GRMZM2G151476 or GRMZM2G156620 or GRMZM2G151476 or GRMZM2G007757 or GRMZM2G151476 or GRMZM2G569948 or GRMZM2G151476 or GRMZM5G894016 or GRMZM2G151476 or GRMZM2G003501 or GRMZM2G151476 or GRMZM2G062718 or GRMZM2G151476 or GRMZM2G124335 or GRMZM2G151476 or GRMZM2G445602 or GRMZM2G151476 or GRMZM2G164974 or GRMZM2G152105 or AC233893.1_FGP003 or GRMZM2G152105 or GRMZM2G036411 or GRMZM2G152105 or GRMZM2G072205 or GRMZM2G152105 or GRMZM2G168304 or GRMZM2G152105 or GRMZM2G160417 or GRMZM2G152105 or GRMZM2G156620 or GRMZM2G152105 or GRMZM2G007757 or GRMZM2G152105 or GRMZM2G569948 or GRMZM2G152105 or GRMZM5G894016 or GRMZM2G152105 or GRMZM2G003501 or GRMZM2G152105 or GRMZM2G062718 or GRMZM2G152105 or GRMZM2G124335 or GRMZM2G152105 or GRMZM2G445602 or GRMZM2G152105 or GRMZM2G164974 or AC233893.1_FGP003 or GRMZM2G036411 or AC233893.1_FGP003 or GRMZM2G072205 or AC233893.1_FGP003 or GRMZM2G168304 or AC233893.1_FGP003 or GRMZM2G160417 or AC233893.1_FGP003 or GRMZM2G156620 or AC233893.1_FGP003 or GRMZM2G007757 or AC233893.1_FGP003 or GRMZM2G569948 or AC233893.1_FGP003 or GRMZM5G894016 or AC233893.1_FGP003 or GRMZM2G003501 or AC233893.1_FGP003 or GRMZM2G062718 or AC233893.1_FGP003 or GRMZM2G124335 or AC233893.1_FGP003 or GRMZM2G445602 or AC233893.1_FGP003 or GRMZM2G164974 or GRMZM2G036411 or GRMZM2G072205 or GRMZM2G036411 or GRMZM2G168304 or GRMZM2G036411 or GRMZM2G160417 or GRMZM2G036411 or GRMZM2G156620 or GRMZM2G036411 or GRMZM2G007757 or GRMZM2G036411 or GRMZM2G569948 or GRMZM2G036411 or GRMZM5G894016 or GRMZM2G036411 or GRMZM2G003501 or GRMZM2G036411 or GRMZM2G062718 or GRMZM2G036411 or GRMZM2G124335 or GRMZM2G036411 or GRMZM2G445602 or GRMZM2G036411 or GRMZM2G164974 or GRMZM2G072205 or GRMZM2G168304 or GRMZM2G072205 or GRMZM2G160417 or GRMZM2G072205 or GRMZM2G156620 or GRMZM2G072205 or GRMZM2G007757 or GRMZM2G072205 or GRMZM2G569948 or GRMZM2G072205 or GRMZM5G894016 or GRMZM2G072205 or GRMZM2G003501 or GRMZM2G072205 or GRMZM2G062718 or GRMZM2G072205 or GRMZM2G124335 or GRMZM2G072205 or GRMZM2G445602 or GRMZM2G072205 or GRMZM2G164974 or GRMZM2G168304 or GRMZM2G160417 or GRMZM2G168304 or GRMZM2G156620 or GRMZM2G168304 or GRMZM2G007757 or GRMZM2G168304 or GRMZM2G569948 or GRMZM2G168304 or GRMZM5G894016 or GRMZM2G168304 or GRMZM2G003501 or GRMZM2G168304 or GRMZM2G062718 or GRMZM2G168304 or GRMZM2G124335 or GRMZM2G168304 or GRMZM2G445602 or GRMZM2G168304 or GRMZM2G164974 or GRMZM2G160417 or GRMZM2G156620 or GRMZM2G160417 or GRMZM2G007757 or GRMZM2G160417 or GRMZM2G569948 or GRMZM2G160417 or GRMZM5G894016 or GRMZM2G160417 or GRMZM2G003501 or GRMZM2G160417 or GRMZM2G062718 or GRMZM2G160417 or GRMZM2G124335 or GRMZM2G160417 or GRMZM2G445602 or GRMZM2G160417 or GRMZM2G164974 or GRMZM2G156620 or GRMZM2G007757 or GRMZM2G156620 or GRMZM2G569948 or GRMZM2G156620 or GRMZM5G894016 or GRMZM2G156620 or GRMZM2G003501 or GRMZM2G156620 or GRMZM2G062718 or GRMZM2G156620 or GRMZM2G124335 or GRMZM2G156620 or GRMZM2G445602 or GRMZM2G156620 or GRMZM2G164974 or GRMZM2G007757 or GRMZM2G569948 or GRMZM2G007757 or GRMZM5G894016 or GRMZM2G007757 or GRMZM2G003501 or GRMZM2G007757 or GRMZM2G062718 or GRMZM2G007757 or GRMZM2G124335 or GRMZM2G007757 or GRMZM2G445602 or GRMZM2G007757 or GRMZM2G164974 or GRMZM2G569948 or GRMZM5G894016 or GRMZM2G569948 or GRMZM2G003501 or GRMZM2G569948 or GRMZM2G062718 or GRMZM2G569948 or GRMZM2G124335 or GRMZM2G569948 or GRMZM2G445602 or GRMZM2G569948 or GRMZM2G164974 or GRMZM5G894016 or GRMZM2G003501 or GRMZM5G894016 or GRMZM2G062718 or GRMZM5G894016 or GRMZM2G124335 or GRMZM5G894016 or GRMZM2G445602 or GRMZM5G894016 or GRMZM2G164974 or GRMZM2G003501 or GRMZM2G062718 or GRMZM2G003501 or GRMZM2G124335 or GRMZM2G003501 or GRMZM2G445602 or GRMZM2G003501 or GRMZM2G164974 or GRMZM2G062718 or GRMZM2G124335 or GRMZM2G062718 or GRMZM2G445602 or GRMZM2G062718 or GRMZM2G164974 or GRMZM2G124335 or GRMZM2G445602 or GRMZM2G124335 or GRMZM2G164974 or GRMZM2G445602 or GRMZM2G164974

96. (3R)-3-Hydroxydecanoyl-[acyl-carrier-protein] NADP+ oxidoreductase
   3-Oxo-Decanoyl-Acps + NADPH → (3R)-3-Hydroxydecanoyl-[Acyl-Carrier Protein] + NADP  (q)

97. (3R)-3-Hydroxybutanoyl-[acyl-carrier-protein] hydro-lyase
   (3R)-3-Hydroxydecanoyl-[Acyl-Carrier Protein] → Trans-Dec-2-Enoyl-[Acp] + H2O  (q)

98. Decanoyl-[acyl-carrier protein] malonyl-CoA C-acyltransferase(decarboxylating, oxoacyl- and enoyl-reducing and thioester-hydrolysing)
   H+ + NADPH + Trans-Dec-2-Enoyl-[Acp] → Decanoyl-[Acp] + NADP  (q)

99. Decanoyl-[acyl-carrier protein] malonyl-[acyl-carrier-protein] C-acyltransferase (decarboxylating)
   Malonyl-[Acyl-Carrier Protein] + Decanoyl-[Acp] → 3-Oxododecanoyl-[Acp] + CO2 + Acp  (q)
   Genes: GRMZM2G022563

100. (3R)-3-Hydroxydodecanoyl-[acyl-carrier-protein] NADP+ oxidoreductase
   H+ + NADPH + 3-Oxododecanoyl-[Acp] → (R)-3-Hydroxydodecanoyl-[Acp] + NADP  (q)

101. (3R)-3-Hydroxybutanoyl-[acyl-carrier-protein] hydro-lyase
   (R)-3-Hydroxydodecanoyl-[Acp] → H2O + Dodec-2-Enoyl-Acps  (q)

102. Dodecanoyl-[acyl-carrier protein] malonyl-CoA C-acyltransferase(decarboxylating, oxoacyl- and enoyl-reducing)
   Dodec-2-Enoyl-Acps + NADH + H+ → NAD + Dodecanoyl-[Acyl-Carrier Protein]  (q)
   Genes: GRMZM2G079256 or GRMZM2G070422 or GRMZM2G079256 or GRMZM2G125052 or GRMZM2G070422 or GRMZM2G125052

103. Dodecanoyl-[acyl-carrier-protein] hydrolase
   H2O + Dodecanoyl-[Acyl-Carrier Protein] → Dodecanoate + Acp  (q)
   Genes: GRMZM2G464176 or GRMZM5G829544 or GRMZM2G464176 or GRMZM2G406603 or GRMZM2G464176 or GRMZM2G143955 or GRMZM2G464176 or GRMZM2G007489 or GRMZM2G464176 or GRMZM2G079308 or GRMZM2G464176 or GRMZM2G497438 or GRMZM2G464176 or GRMZM2G102878 or GRMZM2G464176 or GRMZM2G140298 or GRMZM5G829544 or GRMZM2G406603 or GRMZM5G829544 or GRMZM2G143955 or GRMZM5G829544 or GRMZM2G007489 or GRMZM5G829544 or GRMZM2G079308 or GRMZM5G829544 or GRMZM2G497438 or GRMZM5G829544 or GRMZM2G102878 or GRMZM5G829544 or GRMZM2G140298 or GRMZM2G406603 or GRMZM2G143955 or GRMZM2G406603 or GRMZM2G007489 or GRMZM2G406603 or GRMZM2G079308 or GRMZM2G406603 or GRMZM2G497438 or GRMZM2G406603 or GRMZM2G102878 or GRMZM2G406603 or GRMZM2G140298 or GRMZM2G143955 or GRMZM2G007489 or GRMZM2G143955 or GRMZM2G079308 or GRMZM2G143955 or GRMZM2G497438 or GRMZM2G143955 or GRMZM2G102878 or GRMZM2G143955 or GRMZM2G140298 or GRMZM2G007489 or GRMZM2G079308 or GRMZM2G007489 or GRMZM2G497438 or GRMZM2G007489 or GRMZM2G102878 or GRMZM2G007489 or GRMZM2G140298 or GRMZM2G079308 or GRMZM2G497438 or GRMZM2G079308 or GRMZM2G102878 or GRMZM2G079308 or GRMZM2G140298 or GRMZM2G497438 or GRMZM2G102878 or GRMZM2G497438 or GRMZM2G140298 or GRMZM2G102878 or GRMZM2G140298

104. fatty-acyl-ACP hydrolase
   H2O + Decanoyl-[Acp] → Decanoic Acid + Acp  (q)
   Genes: GRMZM2G007489

105. fatty-acyl-ACP hydrolase
   H2O + Octanoyl-[Acp] → Acp + Octanoic Acid  (q)
   Genes: GRMZM2G007489

106. (3R)-3-Hydroxybutanoyl-[acyl-carrier protein] NADP+ oxidoreductase
   Acetoacetyl-[Acp] + H+ + NADPH → NADP + (3R)-3-Hydroxybutanoyl-[Acyl-Carrier Protein]  (q)

107. (3R)-3-Hydroxybutanoyl-[acyl-carrier-protein] hydro-lyase
   (3R)-3-Hydroxybutanoyl-[Acyl-Carrier Protein] → But-2-Enoyl-[Acyl-Carrier Protein] + H2O  (q)

108. Butyryl-[acyl-carrier protein] malonyl-CoA C-acyltransferase(decarboxylating, oxoacyl- and enoyl-reducing)
   NADH + H+ + But-2-Enoyl-[Acyl-Carrier Protein] → NAD + Butanoyl-Acps  (q)

Genes: 249723, 229442, 192752, GRMZM2G377341, GRMZM2G104847, GRMZM2G152127, GRMZM2G118286, GRMZM2G059381, GRMZM2G016774, GRMZM2G098596, GRMZM2G176546, GRMZM2G101875, GRMZM2G002614, GRMZM2G339336, GRMZM5G840955, GRMZM2G117064, GRMZM5G861300, GRMZM2G007757, GRMZM2G029543, NP_001150639, 100191192, 100283590, GRMZM2G406603, GRMZM2G079308, GRMZM2G007489, GRMZM2G143955, GRMZM2G102878, GRMZM2G407920, GRMZM2G371620, GRMZM2G017382, GRMZM2G143625, GRMZM2G464176, GRMZM5G829544, GRMZM2G497438, GRMZM2G140298, GRMZM2G022563, GRMZM2G099696, GRMZM5G853065, GRMZM2G141256, GRMZM2G043602, GRMZM2G351023, GRMZM2G079256, GRMZM2G070422, GRMZM2G125052, GRMZM2G012863, GRMZM2G168956, GRMZM5G854500, GRMZM2G151476, GRMZM2G152105, AC233893.1_FGP003, GRMZM2G036411, GRMZM2G072205, GRMZM2G168304, GRMZM2G160417, GRMZM2G156620, GRMZM2G569948, GRMZM5G894016, GRMZM2G003501, GRMZM2G062718, GRMZM2G124335, GRMZM2G445602, GRMZM2G164974, GRMZM2G115442, GRMZM2G024482, GRMZM2G055667, GRMZM2G151087, GRMZM2G481843, GRMZM2G316362, GRMZM2G064056